# Biosynthesis of cofactors - Andreesenella formicacetica
KEGG pathway cfm01240
Organism: Andreesenella formicacetica (Prokaryotes > Bacteria > Clostridia > Andreesenella)
Derived from the reference map by orthology, which does not show that the pathway is active here.
Class: Pathway map

## Cobalamin biosynthesis, anaerobic, uroporphyrinogen III => sirohydrochlorin => cobyrinate a,c-diamide (module M00924, complete in this genome)
(1) Uroporphyrinogen III => Precorrin 2. 2 S-Adenosyl-L-methionine + Uroporphyrinogen III <=> 2 S-Adenosyl-L-homocysteine + Precorrin 2 (R03194, EC 2.1.1.107). Catalysed by uroporphyrinogen III methyltransferase / synthase: BJL90_05830.
(2) Precorrin 2 => Sirohydrochlorin. Precorrin 2 + NAD+ <=> Sirohydrochlorin + NADH + H+ (R03947, EC 1.3.1.76). Catalysed by precorrin-2 dehydrogenase: BJL90_05820.
(3) Sirohydrochlorin => Cobalt-sirohydrochlorin. Sirohydrochlorin + Cobalt ion <=> Cobalt-sirohydrochlorin + 2 H+ (R05807, EC 4.99.1.3). Catalysed by sirohydrochlorin cobaltochelatase: BJL90_05810.
(4) Cobalt-sirohydrochlorin => Cobalt-factor III. Cobalt-sirohydrochlorin + S-Adenosyl-L-methionine <=> Cobalt-factor III + S-Adenosyl-L-homocysteine (R05808, EC 2.1.1.151). Catalysed by precorrin-2/cobalt-factor-2 C20-methyltransferase: BJL90_05885.
(5) Cobalt-factor III => Cobalt-precorrin 4. S-Adenosyl-L-methionine + Cobalt-factor III + Reduced acceptor <=> S-Adenosyl-L-homocysteine + Cobalt-precorrin 4 + Acceptor (R11580, EC 2.1.1.272). Catalysed by precorrin-3B C17-methyltransferase / cobalt-factor III methyltransferase: BJL90_05900.
(6) Cobalt-precorrin 4 => Cobalt-precorrin 5A. Cobalt-precorrin 4 + S-Adenosyl-L-methionine <=> Cobalt-precorrin 5A + S-Adenosyl-L-homocysteine (R05810, EC 2.1.1.271). Catalysed by precorrin-4/cobalt-precorrin-4 C11-methyltransferase: BJL90_05890.
(7) Cobalt-precorrin 5A => Cobalt-precorrin 5B. Cobalt-precorrin 5A + H2O <=> Cobalt-precorrin 5B + Acetaldehyde (R07772, EC 3.7.1.12). Catalysed by cobalt-precorrin 5A hydrolase: BJL90_05895.
(8) Cobalt-precorrin 5B => Cobalt-precorrin 6. Cobalt-precorrin 5B + S-Adenosyl-L-methionine <=> Cobalt-precorrin 6 + S-Adenosyl-L-homocysteine (R07773, EC 2.1.1.195). Catalysed by cobalt-precorrin-5B (C1)-methyltransferase: BJL90_05870.
(9) Cobalt-precorrin 6 => Cobalt-dihydro-precorrin 6. Cobalt-precorrin 6 + NADH + H+ <=> Cobalt-dihydro-precorrin 6 + NAD+ (R05812, EC 1.3.1.106). Catalysed by precorrin-6A/cobalt-precorrin-6A reductase: BJL90_05905.
(10) Cobalt-dihydro-precorrin 6 => Cobalt-precorrin 7. Cobalt-dihydro-precorrin 6 + S-Adenosyl-L-methionine <=> Cobalt-precorrin 7 + S-Adenosyl-L-homocysteine + CO2 (R07774, EC 2.1.1.196). Catalysed by cobalt-precorrin-6B (C15)-methyltransferase: BJL90_05880.
(11) Cobalt-precorrin 7 => Cobalt-precorrin 8. Cobalt-precorrin 7 + S-Adenosyl-L-methionine <=> Cobalt-precorrin 8 + S-Adenosyl-L-homocysteine (R07775, EC 2.1.1.289). Catalysed by cobalt-precorrin-7 (C5)-methyltransferase: BJL90_05875.
(12) Cobalt-precorrin 8 <=> Cobyrinate (R05814, EC 5.4.99.60). Catalysed by precorrin-8X/cobalt-precorrin-8 methylmutase: cbiC (BJL90_05865).
(13) Cobyrinate => Cob(II)yrinate a,c diamide. Cobyrinate + 2 L-Glutamine + 2 ATP + 2 H2O <=> Cob(II)yrinate a,c diamide + 2 L-Glutamate + 2 ADP + 2 Orthophosphate (R05815, EC 6.3.5.11). Catalysed by cobyrinic acid a,c-diamide synthase: BJL90_05845.

## Cobalamin biosynthesis, cobyrinate a,c-diamide => cobalamin (module M00122, complete in this genome)
(1) Cob(II)yrinate a,c diamide => Adenosyl cobyrinate a,c diamide. 2 ATP + 2 Cob(II)yrinate a,c diamide + [Reduced NADPH---hemoprotein reductase] <=> 2 Triphosphate + 2 Adenosyl cobyrinate a,c diamide + [Oxidized NADPH---hemoprotein reductase] (R12184, EC 2.5.1.17). Catalysed by cob(I)alamin adenosyltransferase: BJL90_17255; cob(I)alamin adenosyltransferase: BJL90_10775.
(2) Adenosyl cobyrinate a,c diamide => Adenosyl cobyrinate hexaamide. Adenosyl cobyrinate a,c diamide + 4 L-Glutamine + 4 ATP + 4 H2O <=> Adenosyl cobyrinate hexaamide + 4 L-Glutamate + 4 Orthophosphate + 4 ADP (R05225, EC 6.3.5.10). Catalysed by adenosylcobyric acid synthase: BJL90_10790.
(3) Adenosyl cobyrinate hexaamide => Adenosyl cobinamide. ATP + Adenosyl cobyrinate hexaamide + (R)-1-Aminopropan-2-ol <=> ADP + Orthophosphate + Adenosyl cobinamide (R07302, EC 6.3.1.10). Catalysed by adenosylcobinamide-phosphate synthase: BJL90_10795.
(4) Adenosyl cobinamide => Adenosyl cobinamide phosphate. Adenosyl cobinamide + ATP <=> Adenosyl cobinamide phosphate + ADP (R05221, EC 2.7.1.156). Catalysed by adenosylcobinamide kinase / adenosylcobinamide-phosphate guanylyltransferase: BJL90_10770. Alternatively: Adenosyl cobinamide + GTP <=> Adenosyl cobinamide phosphate + GDP (R06558, EC 2.7.1.156). Catalysed by adenosylcobinamide kinase / adenosylcobinamide-phosphate guanylyltransferase: BJL90_10770.
  Alternative to steps 3-4: Adenosyl cobyrinate hexaamide => Adenosyl cobinamide phosphate. Adenosyl cobyrinate hexaamide + D-1-Aminopropan-2-ol O-phosphate + ATP <=> Adenosyl cobinamide phosphate + ADP + Orthophosphate (R06529, EC 6.3.1.10). Catalysed by adenosylcobinamide-phosphate synthase: BJL90_10795.
(5) Adenosyl cobinamide phosphate => Adenosine-GDP-cobinamide. Adenosyl cobinamide phosphate + GTP <=> Adenosine-GDP-cobinamide + Diphosphate (R05222, EC 2.7.7.62). Catalysed by adenosylcobinamide kinase / adenosylcobinamide-phosphate guanylyltransferase: BJL90_10770.
(6) New starting compound: Dimethylbenzimidazole => N1-(5-Phospho-alpha-D-ribosyl)-5,6-dimethylbenzimidazole. Nicotinate D-ribonucleotide + Dimethylbenzimidazole <=> Nicotinate + N1-(5-Phospho-alpha-D-ribosyl)-5,6-dimethylbenzimidazole + H+ (R04148, EC 2.4.2.21). Catalysed by nicotinate-nucleotide--dimethylbenzimidazole phosphoribosyltransferase: BJL90_15680.
(7) N1-(5-Phospho-alpha-D-ribosyl)-5,6-dimethylbenzimidazole => alpha-Ribazole. N1-(5-Phospho-alpha-D-ribosyl)-5,6-dimethylbenzimidazole + H2O <=> alpha-Ribazole + Orthophosphate (R04594, EC 3.1.3.73). Catalysed by alpha-ribazole phosphatase: BJL90_10785, BJL90_11405.
(8) Adenosine-GDP-cobinamide + alpha-Ribazole => Cobamide coenzyme. Cobamide coenzyme + GMP <=> Adenosine-GDP-cobinamide + alpha-Ribazole (R05223, EC 2.7.8.26). Catalysed by adenosylcobinamide-GDP ribazoletransferase: BJL90_10780.

## De novo pyrimidine biosynthesis, glutamine (+ PRPP) => UMP (module M00051, complete in this genome)
(1) L-Glutamine => Carbamoyl phosphate. 2 ATP + L-Glutamine + HCO3- + H2O <=> 2 ADP + Orthophosphate + L-Glutamate + Carbamoyl phosphate (R00575, EC 6.3.5.5). Catalysed by carbamoyl-phosphate synthase large subunit: BJL90_02165, BJL90_09465, BJL90_12195; carbamoyl-phosphate synthase small subunit: BJL90_02170, BJL90_09460.
(2) Carbamoyl phosphate => N-Carbamoyl-L-aspartate. Carbamoyl phosphate + L-Aspartate <=> Orthophosphate + N-Carbamoyl-L-aspartate (R01397, EC 2.1.3.2). Catalysed by aspartate carbamoyltransferase catalytic subunit: BJL90_08605; aspartate carbamoyltransferase regulatory subunit: BJL90_08600.
(3) N-Carbamoyl-L-aspartate => (S)-Dihydroorotate. (S)-Dihydroorotate + H2O <=> N-Carbamoyl-L-aspartate (R01993, EC 3.5.2.3). Catalysed by dihydroorotase: BJL90_02180.
(4) (S)-Dihydroorotate => Orotate. (S)-Dihydroorotate + NAD+ <=> Orotate + H+ + NADH (R01869, EC 1.3.1.14). Catalysed by dihydroorotate dehydrogenase electron transfer subunit: BJL90_02160; dihydroorotate dehydrogenase (NAD+) catalytic subunit: BJL90_02155.
(5) Orotate + 5-Phospho-alpha-D-ribose 1-diphosphate => Orotidine 5'-phosphate. Orotidine 5'-phosphate + Diphosphate <=> Orotate + 5-Phospho-alpha-D-ribose 1-diphosphate (R01870, EC 2.4.2.10). Catalysed by orotate phosphoribosyltransferase: BJL90_02150.
(6) Orotidine 5'-phosphate => UMP. Orotidine 5'-phosphate <=> UMP + CO2 (R00965, EC 4.1.1.23). Catalysed by orotidine-5'-phosphate decarboxylase: BJL90_02175.

## NAD biosynthesis, aspartate => quinolinate => NAD (module M00115, complete in this genome)
(1) L-Aspartate => Iminoaspartate. L-Aspartate + Oxygen <=> Iminoaspartate + Hydrogen peroxide (R00481, EC 1.4.3.16). Catalysed by L-aspartate oxidase: BJL90_05655.
(2) Iminoaspartate => Quinolinate. Quinolinate + 2 H2O + Orthophosphate <=> Iminoaspartate + Glycerone phosphate (R04292, EC 2.5.1.72). Catalysed by quinolinate synthase: BJL90_05650.
(3) Quinolinate => Nicotinate D-ribonucleotide. Nicotinate D-ribonucleotide + Diphosphate + CO2 <=> Quinolinate + 5-Phospho-alpha-D-ribose 1-diphosphate (R03348, EC 2.4.2.19). Catalysed by nicotinate-nucleotide pyrophosphorylase (carboxylating): BJL90_05660.
(4) Nicotinate D-ribonucleotide => Deamino-NAD+. ATP + Nicotinate D-ribonucleotide <=> Diphosphate + Deamino-NAD+ (R03005, EC 2.7.7.18). Catalysed by nicotinate-nucleotide adenylyltransferase: BJL90_14020.
(5) Deamino-NAD+ => NAD+. ATP + Deamino-NAD+ + Ammonia <=> AMP + Diphosphate + NAD+ (R00189, EC 6.3.1.5). Catalysed by NAD+ synthase: BJL90_13750. Alternatively: ATP + Deamino-NAD+ + L-Glutamine + H2O <=> AMP + Diphosphate + NAD+ + L-Glutamate (R00257, EC 6.3.5.1). Catalysed by NAD+ synthase (glutamine-hydrolysing): BJL90_00320.

## Pantothenate biosynthesis, valine/L-aspartate => pantothenate (module M00119, complete in this genome)
(1) L-Valine <=> 3-Methyl-2-oxobutanoic acid. L-Valine + 2-Oxoglutarate <=> 3-Methyl-2-oxobutanoic acid + L-Glutamate (R01214, EC 2.6.1.42). Catalysed by branched-chain amino acid aminotransferase: BJL90_04630, BJL90_07165.
(2) 3-Methyl-2-oxobutanoic acid => 2-Dehydropantoate. 5,10-Methylenetetrahydrofolate + 3-Methyl-2-oxobutanoic acid + H2O <=> Tetrahydrofolate + 2-Dehydropantoate (R01226, EC 2.1.2.11). Catalysed by 3-methyl-2-oxobutanoate hydroxymethyltransferase: BJL90_02735, BJL90_02740, BJL90_08150, BJL90_20310.
(3) 2-Dehydropantoate => (R)-Pantoate. (R)-Pantoate + NADP+ <=> 2-Dehydropantoate + NADPH + H+ (R02472, EC 1.1.1.169). Catalysed by 2-dehydropantoate 2-reductase: BJL90_11850, BJL90_20755.
(4) New starting compound: L-Aspartate => beta-Alanine. L-Aspartate <=> beta-Alanine + CO2 (R00489, EC 4.1.1.11). Catalysed by aspartate 1-decarboxylase: BJL90_20320.
(5) (R)-Pantoate + beta-Alanine => Pantothenate. ATP + (R)-Pantoate + beta-Alanine <=> AMP + Diphosphate + Pantothenate (R02473, EC 6.3.2.1). Catalysed by pantoate--beta-alanine ligase: BJL90_20315.

## Coenzyme A biosynthesis, pantothenate => CoA (module M00120, complete in this genome)
(1) Pantothenate => D-4'-Phosphopantothenate. ATP + Pantothenate <=> ADP + D-4'-Phosphopantothenate (R03018, EC 2.7.1.33). Catalysed by type III pantothenate kinase: BJL90_04095.
(2) D-4'-Phosphopantothenate => (R)-4'-Phosphopantothenoyl-L-cysteine. CTP + D-4'-Phosphopantothenate + L-Cysteine <=> CMP + Diphosphate + (R)-4'-Phosphopantothenoyl-L-cysteine (R04231, EC 6.3.2.5). Catalysed by phosphopantothenoylcysteine decarboxylase / phosphopantothenate---cysteine ligase: BJL90_16860.
(3) (R)-4'-Phosphopantothenoyl-L-cysteine => Pantetheine 4'-phosphate. (R)-4'-Phosphopantothenoyl-L-cysteine <=> Pantetheine 4'-phosphate + CO2 (R03269, EC 4.1.1.36). Catalysed by phosphopantothenoylcysteine decarboxylase / phosphopantothenate---cysteine ligase: BJL90_16860.
(4) Pantetheine 4'-phosphate => Dephospho-CoA. ATP + Pantetheine 4'-phosphate <=> Diphosphate + Dephospho-CoA (R03035, EC 2.7.7.3). Catalysed by pantetheine-phosphate adenylyltransferase: BJL90_16770.
(5) Dephospho-CoA => CoA. ATP + Dephospho-CoA <=> ADP + CoA (R00130, EC 2.7.1.24). Catalysed by dephospho-CoA kinase: BJL90_13040.

## Biotin biosynthesis, pimeloyl-ACP/CoA => biotin (module M00123, complete in this genome)
(1) Pimeloyl-[acyl-carrier protein] => 8-Amino-7-oxononanoate. Pimeloyl-[acyl-carrier protein] + L-Alanine <=> 8-Amino-7-oxononanoate + Acyl-carrier protein + CO2 (R10124, EC 2.3.1.47). Catalysed by 8-amino-7-oxononanoate synthase: BJL90_12080.
(2) New starting compound: Pimeloyl-CoA => 8-Amino-7-oxononanoate. Pimeloyl-CoA + L-Alanine <=> 8-Amino-7-oxononanoate + CoA + CO2 (R03210, EC 2.3.1.47). Catalysed by 8-amino-7-oxononanoate synthase: BJL90_12080.
(3) 8-Amino-7-oxononanoate => 7,8-Diaminononanoate. S-Adenosyl-L-methionine + 8-Amino-7-oxononanoate <=> S-Adenosyl-4-methylthio-2-oxobutanoate + 7,8-Diaminononanoate (R03231, EC 2.6.1.62). Catalysed by adenosylmethionine---8-amino-7-oxononanoate aminotransferase: BJL90_12090.
(4) 7,8-Diaminononanoate => Dethiobiotin. ATP + 7,8-Diaminononanoate + CO2 <=> ADP + Orthophosphate + Dethiobiotin (R03182, EC 6.3.3.3). Catalysed by dethiobiotin synthetase: BJL90_12085.
(5) Dethiobiotin => Biotin. Dethiobiotin + Sulfur donor + 2 S-Adenosyl-L-methionine + 2 e- + 2 H+ <=> Biotin + 2 L-Methionine + 2 5'-Deoxyadenosine (R01078, EC 2.8.1.6). Catalysed by biotin synthase: BJL90_12065, BJL90_19205.

## C1-unit interconversion, prokaryotes (module M00140, complete in this genome)
(1) Tetrahydrofolate => 5,10-Methylenetetrahydrofolate. 5,10-Methylenetetrahydrofolate + Glycine + H2O <=> Tetrahydrofolate + L-Serine (R00945, EC 2.1.2.1). Catalysed by glycine hydroxymethyltransferase: BJL90_04730, BJL90_14500.
(2) 5,10-Methylenetetrahydrofolate <=> 5,10-Methenyltetrahydrofolate. 5,10-Methylenetetrahydrofolate + NADP+ <=> 5,10-Methenyltetrahydrofolate + NADPH (R01220, EC 1.5.1.5). Catalysed by methylenetetrahydrofolate dehydrogenase (NADP+) / methenyltetrahydrofolate cyclohydrolase: BJL90_11095.
(3) 5,10-Methenyltetrahydrofolate <=> 10-Formyltetrahydrofolate. 5,10-Methenyltetrahydrofolate + H2O <=> 10-Formyltetrahydrofolate + H+ (R01655, EC 3.5.4.9). Catalysed by methylenetetrahydrofolate dehydrogenase (NADP+) / methenyltetrahydrofolate cyclohydrolase: BJL90_11095; methenyltetrahydrofolate cyclohydrolase: BJL90_01670, BJL90_11090.
(4) 10-Formyltetrahydrofolate => Tetrahydrofolate. Tetrahydrofolate + Formate + ATP <=> ADP + Orthophosphate + 10-Formyltetrahydrofolate (R00943, EC 6.3.4.3). Catalysed by formate--tetrahydrofolate ligase: BJL90_11085.

## Lipoic acid biosynthesis, plants and bacteria, octanoyl-ACP => dihydrolipoyl-E2/H (module M00881, complete in this genome)
(1) Octanoyl-[acp] => [Lipoyl-carrier protein E2]-N6-octanoyl-L-lysine. Octanoyl-[acp] + Lipoyl-carrier protein E2 <=> [Lipoyl-carrier protein E2]-N6-octanoyl-L-lysine + Acyl-carrier protein (R12427, EC 2.3.1.181). Catalysed by lipoyl(octanoyl) transferase: BJL90_08075, BJL90_11185.
(2) [Lipoyl-carrier protein E2]-N6-octanoyl-L-lysine => Enzyme N6-(dihydrolipoyl)lysine. [Lipoyl-carrier protein E2]-N6-octanoyl-L-lysine + [Fe-S] cluster scaffold protein carrying a [4Fe-4S]2+ cluster + 2 S-Adenosyl-L-methionine + 2 Reduced [2Fe-2S] ferredoxin + 8 H+ <=> Enzyme N6-(dihydrolipoyl)lysine + [Fe-S] cluster scaffold protein + 2 Hydrogen sulfide + 4 Fe2+ + 2 L-Methionine + 2 5'-Deoxyadenosine + 2 Oxidized [2Fe-2S] ferredoxin (R12423, EC 2.8.1.8). Catalysed by lipoyl synthase: BJL90_08080, BJL90_11190.
(3) From the substrate of step 1: Octanoyl-[acp] => [Glycine cleavage system H]-N6-octanoyl-L-lysine. Octanoyl-[acp] + Glycine cleavage system H <=> [Glycine cleavage system H]-N6-octanoyl-L-lysine + Acyl-carrier protein (R12428, EC 2.3.1.181). Catalysed by lipoyl(octanoyl) transferase: BJL90_08075, BJL90_11185.
(4) [Glycine cleavage system H]-N6-octanoyl-L-lysine => Dihydrolipoylprotein. [Glycine cleavage system H]-N6-octanoyl-L-lysine + [Fe-S] cluster scaffold protein carrying a [4Fe-4S]2+ cluster + 2 S-Adenosyl-L-methionine + 2 Reduced [2Fe-2S] ferredoxin + 8 H+ <=> Dihydrolipoylprotein + [Fe-S] cluster scaffold protein + 2 Hydrogen sulfide + 4 Fe2+ + 2 L-Methionine + 2 5'-Deoxyadenosine + 2 Oxidized [2Fe-2S] ferredoxin (R12424, EC 2.8.1.8). Catalysed by lipoyl synthase: BJL90_08080, BJL90_11190.

## Heme biosynthesis, archaea, siroheme => heme (module M00847, complete in this genome)
(1) Siroheme => 12,18-Didecarboxysiroheme. Siroheme <=> 12,18-Didecarboxysiroheme + 2 CO2 (R12000, EC 4.1.1.111). Catalysed by siroheme decarboxylase: BJL90_02220, BJL90_02225.
(2) 12,18-Didecarboxysiroheme <=> Fe-coproporphyrin III (R12001). Catalysed by Fe-coproporphyrin III synthase: BJL90_02235, BJL90_18490.
(3) Fe-coproporphyrin III => Heme. Fe-coproporphyrin III + 2 S-Adenosyl-L-methionine <=> Heme + 2 CO2 + 2 5'-Deoxyadenosine + 2 L-Methionine (R12002, EC 1.3.98.6). Catalysed by AdoMet-dependent heme synthase: BJL90_02230.

## Riboflavin biosynthesis, plants and bacteria, GTP => riboflavin/FMN/FAD (module M00125, partly present)
(1) GTP => 2,5-Diamino-6-(5-phospho-D-ribosylamino)pyrimidin-4(3H)-one. GTP + 4 H2O <=> Formate + 2,5-Diamino-6-(5-phospho-D-ribosylamino)pyrimidin-4(3H)-one + 2 Orthophosphate (R00425, EC 3.5.4.25). Catalysed by 3,4-dihydroxy 2-butanone 4-phosphate synthase / GTP cyclohydrolase II: BJL90_03420.
(2) 2,5-Diamino-6-(5-phospho-D-ribosylamino)pyrimidin-4(3H)-one => 5-Amino-6-(5'-phosphoribosylamino)uracil. 2,5-Diamino-6-(5-phospho-D-ribosylamino)pyrimidin-4(3H)-one + H2O <=> 5-Amino-6-(5'-phosphoribosylamino)uracil + Ammonia (R03459, EC 3.5.4.26). Catalysed by diaminohydroxyphosphoribosylaminopyrimidine deaminase / 5-amino-6-(5-phosphoribosylamino)uracil reductase: BJL90_03430.
(3) 5-Amino-6-(5'-phosphoribosylamino)uracil => 5-Amino-6-(5'-phospho-D-ribitylamino)uracil. 5-Amino-6-(5'-phospho-D-ribitylamino)uracil + NADP+ <=> 5-Amino-6-(5'-phosphoribosylamino)uracil + NADPH + H+ (R03458, EC 1.1.1.193). Catalysed by diaminohydroxyphosphoribosylaminopyrimidine deaminase / 5-amino-6-(5-phosphoribosylamino)uracil reductase: BJL90_03430.
(4) 5-Amino-6-(5'-phospho-D-ribitylamino)uracil => 5-Amino-6-(1-D-ribitylamino)uracil. Reaction R07280. No gene is listed for this step.
(5) New starting compound: D-Ribulose 5-phosphate => L-3,4-Dihydroxybutan-2-one 4-phosphate. D-Ribulose 5-phosphate <=> L-3,4-Dihydroxybutan-2-one 4-phosphate + Formate (R07281, EC 4.1.99.12). Catalysed by 3,4-dihydroxy 2-butanone 4-phosphate synthase / GTP cyclohydrolase II: BJL90_03420.
(6) 5-Amino-6-(1-D-ribitylamino)uracil + L-3,4-Dihydroxybutan-2-one 4-phosphate => 6,7-Dimethyl-8-(D-ribityl)lumazine. 5-Amino-6-(1-D-ribitylamino)uracil + L-3,4-Dihydroxybutan-2-one 4-phosphate <=> 6,7-Dimethyl-8-(D-ribityl)lumazine + 2 H2O + Orthophosphate (R04457, EC 2.5.1.78). Catalysed by 6,7-dimethyl-8-ribityllumazine synthase: BJL90_03415.
(7) 6,7-Dimethyl-8-(D-ribityl)lumazine => Riboflavin. 2 6,7-Dimethyl-8-(D-ribityl)lumazine <=> Riboflavin + 5-Amino-6-(1-D-ribitylamino)uracil (R00066, EC 2.5.1.9). Catalysed by riboflavin synthase: BJL90_03425.
(8) Riboflavin => FMN. ATP + Riboflavin <=> ADP + FMN (R00549, EC 2.7.1.26). Catalysed by riboflavin kinase / FMN adenylyltransferase: BJL90_16300.
(9) FMN => FAD. ATP + FMN <=> Diphosphate + FAD (R00161, EC 2.7.7.2). Catalysed by riboflavin kinase / FMN adenylyltransferase: BJL90_16300.

## Heme biosynthesis, plants and bacteria, glutamate => heme (module M00121, partly present)
(1) L-Glutamate => L-Glutamyl-tRNA(Glu). tRNA(Glu) + L-Glutamate + ATP <=> L-Glutamyl-tRNA(Glu) + Diphosphate + AMP (R05578, EC 6.1.1.24). Catalysed by nondiscriminating glutamyl-tRNA synthetase: BJL90_03945.
(2) L-Glutamyl-tRNA(Glu) => (S)-4-Amino-5-oxopentanoate. L-Glutamyl-tRNA(Glu) + NADPH + H+ <=> (S)-4-Amino-5-oxopentanoate + tRNA(Glu) + NADP+ (R04109, EC 1.2.1.70). Catalysed by glutamyl-tRNA reductase: BJL90_05815.
(3) (S)-4-Amino-5-oxopentanoate => 5-Aminolevulinate. 5-Aminolevulinate <=> (S)-4-Amino-5-oxopentanoate (R02272, EC 5.4.3.8). Catalysed by glutamate-1-semialdehyde 2,1-aminomutase: BJL90_05840.
(4) 5-Aminolevulinate => Porphobilinogen. 2 5-Aminolevulinate <=> Porphobilinogen + 2 H2O (R00036, EC 4.2.1.24). Catalysed by porphobilinogen synthase: BJL90_05835.
(5) Porphobilinogen => Hydroxymethylbilane. 4 Porphobilinogen + H2O <=> Hydroxymethylbilane + 4 Ammonia (R00084, EC 2.5.1.61). Catalysed by hydroxymethylbilane synthase: BJL90_05825.
(6) Hydroxymethylbilane => Uroporphyrinogen III. Hydroxymethylbilane <=> Uroporphyrinogen III + H2O (R03165, EC 4.2.1.75). Catalysed by uroporphyrinogen III methyltransferase / synthase: BJL90_05830.
(7) Uroporphyrinogen III => Coproporphyrinogen III. Uroporphyrinogen III <=> Coproporphyrinogen III + 4 CO2 (R03197, EC 4.1.1.37). Catalysed by uroporphyrinogen decarboxylase: BJL90_17490, BJL90_17545.
(8) Coproporphyrinogen III => Protoporphyrinogen IX. Reaction R03220 or R06895. No gene is listed for this step.
(9) Protoporphyrinogen IX => Protoporphyrin. Protoporphyrinogen IX + 3 Quinone <=> Protoporphyrin + 3 Hydroquinone (R09489, EC 1.3.5.3). Catalysed by menaquinone-dependent protoporphyrinogen oxidase: BJL90_17795.
(10) Protoporphyrin => Heme. Reaction R00310. No gene is listed for this step.

## Thiamine biosynthesis, prokaryotes, AIR (+ DXP/tyrosine) => TMP/TPP (module M00127, partly present)
(1) Sulfur-carrier protein => Adenylyl-[sulfur-carrier protein]. Sulfur-carrier protein + ATP <=> Adenylyl-[sulfur-carrier protein] + Diphosphate (R07459, EC 2.7.7.73). Catalysed by sulfur carrier protein ThiS adenylyltransferase: BJL90_04605.
(2) Adenylyl-[sulfur-carrier protein] => Thiocarboxy-[sulfur-carrier protein]. [Enzyme]-S-sulfanylcysteine + Adenylyl-[sulfur-carrier protein] + Reduced acceptor <=> AMP + Thiocarboxy-[sulfur-carrier protein] + [Enzyme]-cysteine + Acceptor (R07461, EC 2.8.1.4). Catalysed by tRNA uracil 4-sulfurtransferase: BJL90_13380.
(3) New starting compound: L-Tyrosine => Iminoglycine. L-Tyrosine + S-Adenosyl-L-methionine + Reduced acceptor <=> Iminoglycine + 4-Cresol + 5'-Deoxyadenosine + L-Methionine + Acceptor (R10246, EC 4.1.99.19). Catalysed by 2-iminoacetate synthase: BJL90_04595.
(4) 1-Deoxy-D-xylulose 5-phosphate + Iminoglycine + Thiocarboxy-[sulfur-carrier protein] => 2-[(2R,5Z)-2-Carboxy-4-methylthiazol-5(2H)-ylidene]ethyl phosphate. 1-Deoxy-D-xylulose 5-phosphate + Iminoglycine + Thiocarboxy-[sulfur-carrier protein] <=> 2-[(2R,5Z)-2-Carboxy-4-methylthiazol-5(2H)-ylidene]ethyl phosphate + Sulfur-carrier protein + 2 H2O (R10247, EC 2.8.1.10). Catalysed by thiazole synthase: BJL90_04600.
(5) 2-[(2R,5Z)-2-Carboxy-4-methylthiazol-5(2H)-ylidene]ethyl phosphate => 2-(2-Carboxy-4-methylthiazol-5-yl)ethyl phosphate. Reaction R09977. No gene is listed for this step.
(6) New starting compound: Aminoimidazole ribotide => 4-Amino-2-methyl-5-(phosphooxymethyl)pyrimidine. Aminoimidazole ribotide + S-Adenosyl-L-methionine <=> 4-Amino-2-methyl-5-(phosphooxymethyl)pyrimidine + 5'-Deoxyadenosine + L-Methionine + Formate + CO (R03472, EC 4.1.99.17). Catalysed by phosphomethylpyrimidine synthase: BJL90_04590.
(7) 4-Amino-2-methyl-5-(phosphooxymethyl)pyrimidine => 4-Amino-5-hydroxymethyl-2-methylpyrimidine diphosphate. ATP + 4-Amino-2-methyl-5-(phosphooxymethyl)pyrimidine <=> ADP + 4-Amino-5-hydroxymethyl-2-methylpyrimidine diphosphate (R04509, EC 2.7.4.7). Catalysed by hydroxymethylpyrimidine/phosphomethylpyrimidine kinase: BJL90_17300.
(8) 4-Amino-5-hydroxymethyl-2-methylpyrimidine diphosphate + 2-(2-Carboxy-4-methylthiazol-5-yl)ethyl phosphate => Thiamin monophosphate. 4-Amino-5-hydroxymethyl-2-methylpyrimidine diphosphate + 2-(2-Carboxy-4-methylthiazol-5-yl)ethyl phosphate <=> Thiamin monophosphate + Diphosphate + CO2 (R10712, EC 2.5.1.3). Catalysed by thiamine-phosphate pyrophosphorylase: BJL90_17290.
(9) Thiamin monophosphate => Thiamin diphosphate. Reaction R00617. No gene is listed for this step.

## Cobalamin biosynthesis, aerobic, uroporphyrinogen III => precorrin 2 => cobyrinate a,c-diamide (module M00925, partly present)
(1) Uroporphyrinogen III => Precorrin 2. Reaction R03194 (BJL90_05830), as in step 1 of module M00924.
(2) Precorrin 2 => Precorrin 3A. S-Adenosyl-L-methionine + Precorrin 2 <=> S-Adenosyl-L-homocysteine + Precorrin 3A + H+ (R03948, EC 2.1.1.130). Catalysed by precorrin-2/cobalt-factor-2 C20-methyltransferase: BJL90_05885.
(3) Precorrin 3A => Precorrin 3B. Reaction R05217. No gene is listed for this step.
(4) Precorrin 3B => Precorrin 4. S-Adenosyl-L-methionine + Precorrin 3B <=> S-Adenosyl-L-homocysteine + Precorrin 4 (R05180, EC 2.1.1.131). Catalysed by precorrin-3B C17-methyltransferase / cobalt-factor III methyltransferase: BJL90_05900.
(5) Precorrin 4 => Precorrin 5. S-Adenosyl-L-methionine + Precorrin 4 <=> S-Adenosyl-L-homocysteine + Precorrin 5 (R05181, EC 2.1.1.133). Catalysed by precorrin-4/cobalt-precorrin-4 C11-methyltransferase: BJL90_05890.
(6) Precorrin 5 => Precorrin 6X. Reaction R05219. No gene is listed for this step.
(7) Precorrin 6X => Precorrin 6Y. Precorrin 6Y + NADP+ <=> Precorrin 6X + NADPH + H+ (R05150, EC 1.3.1.54). Catalysed by precorrin-6A/cobalt-precorrin-6A reductase: BJL90_05905.
(8) Precorrin 6Y => Precorrin 8X. Reaction R05149. No gene is listed for this step.
(9) Precorrin 8X <=> Hydrogenobyrinate (R05177, EC 5.4.99.61). Catalysed by precorrin-8X/cobalt-precorrin-8 methylmutase: cbiC.
(10) Hydrogenobyrinate => Hydrogenobyrinate a,c diamide. Hydrogenobyrinate + 2 L-Glutamine + 2 ATP + 2 H2O <=> Hydrogenobyrinate a,c diamide + 2 Orthophosphate + 2 L-Glutamate + 2 ADP (R05224, EC 6.3.5.9). Catalysed by cobyrinic acid a,c-diamide synthase: BJL90_05845.
(11) Hydrogenobyrinate a,c diamide => Cob(II)yrinate a,c diamide. Reaction R05227. No gene is listed for this step.

## Pimeloyl-ACP biosynthesis, BioC-BioH pathway, malonyl-ACP => pimeloyl-ACP (module M00572, partly present)
(1) Malonyl-[acyl-carrier protein] => Malonyl-[acp] methyl ester. Reaction R09543. No gene is listed for this step.
(2) Malonyl-[acp] methyl ester => 3-Ketoglutaryl-[acp] methyl ester. Malonyl-[acp] methyl ester + Malonyl-[acyl-carrier protein] <=> 3-Ketoglutaryl-[acp] methyl ester + CO2 + Acyl-carrier protein (R10115, EC 2.3.1.179). Catalysed by 3-oxoacyl-[acyl-carrier-protein] synthase II: BJL90_16700.
(3) 3-Ketoglutaryl-[acp] methyl ester => 3-Hydroxyglutaryl-[acp] methyl ester. 3-Ketoglutaryl-[acp] methyl ester + NADPH + H+ <=> 3-Hydroxyglutaryl-[acp] methyl ester + NADP+ (R10116, EC 1.1.1.100). Catalysed by 3-oxoacyl-[acyl-carrier protein] reductase: BJL90_06955, BJL90_16710, BJL90_20655.
(4) 3-Hydroxyglutaryl-[acp] methyl ester => Enoylglutaryl-[acp] methyl ester. 3-Hydroxyglutaryl-[acp] methyl ester <=> Enoylglutaryl-[acp] methyl ester + H2O (R10117, EC 4.2.1.59). Catalysed by 3-hydroxyacyl-[acyl-carrier-protein] dehydratase: BJL90_06630.
(5) Enoylglutaryl-[acp] methyl ester => Glutaryl-[acp] methyl ester. Reaction R10118. No gene is listed for this step.
(6) Glutaryl-[acp] methyl ester => 3-Ketopimeloyl-[acp] methyl ester. Glutaryl-[acp] methyl ester + Malonyl-[acyl-carrier protein] <=> 3-Ketopimeloyl-[acp] methyl ester + CO2 + Acyl-carrier protein (R10119, EC 2.3.1.179). Catalysed by 3-oxoacyl-[acyl-carrier-protein] synthase II: BJL90_16700.
(7) 3-Ketopimeloyl-[acp] methyl ester => 3-Hydroxypimeloyl-[acp] methyl ester. 3-Ketopimeloyl-[acp] methyl ester + NADPH + H+ <=> 3-Hydroxypimeloyl-[acp] methyl ester + NADP+ (R10120, EC 1.1.1.100). Catalysed by 3-oxoacyl-[acyl-carrier protein] reductase: BJL90_06955, BJL90_16710, BJL90_20655.
(8) 3-Hydroxypimeloyl-[acp] methyl ester => Enoylpimeloyl-[acp] methyl ester. 3-Hydroxypimeloyl-[acp] methyl ester <=> Enoylpimeloyl-[acp] methyl ester + H2O (R10121, EC 4.2.1.59). Catalysed by 3-hydroxyacyl-[acyl-carrier-protein] dehydratase: BJL90_06630.
(9) Enoylpimeloyl-[acp] methyl ester => Pimeloyl-[acyl-carrier protein] methyl ester. Reaction R10122. No gene is listed for this step.
(10) Pimeloyl-[acyl-carrier protein] methyl ester => Pimeloyl-[acyl-carrier protein]. Reaction R09725. No gene is listed for this step.

## Molybdenum cofactor biosynthesis, GTP => molybdenum cofactor (module M00880, partly present)
(1) GTP => (8S)-3',8-Cyclo-7,8-dihydroguanosine 5'-triphosphate. GTP + S-Adenosyl-L-methionine + Reduced acceptor <=> (8S)-3',8-Cyclo-7,8-dihydroguanosine 5'-triphosphate + 5'-Deoxyadenosine + L-Methionine + Acceptor (R09394, EC 4.1.99.22). Catalysed by GTP 3',8-cyclase: BJL90_01735.
(2) (8S)-3',8-Cyclo-7,8-dihydroguanosine 5'-triphosphate => Precursor Z. (8S)-3',8-Cyclo-7,8-dihydroguanosine 5'-triphosphate + H2O <=> Precursor Z + Diphosphate (R11372, EC 4.6.1.17). Catalysed by cyclic pyranopterin monophosphate synthase: BJL90_13385.
(3) Precursor Z => Molybdopterin. Reaction R09395. No gene is listed for this step.
(4) Molybdopterin => Adenylated molybdopterin. ATP + Molybdopterin <=> Diphosphate + Adenylated molybdopterin (R09726, EC 2.7.7.75). Catalysed by molybdopterin adenylyltransferase: BJL90_13390.
(5) Adenylated molybdopterin => Molybdoenzyme molybdenum cofactor. Adenylated molybdopterin + Molybdate <=> Molybdoenzyme molybdenum cofactor + AMP + H2O (R09735, EC 2.10.1.1). Catalysed by molybdopterin molybdotransferase: BJL90_12610, BJL90_12615, BJL90_19130.

## Adenine ribonucleotide biosynthesis, IMP => ADP,ATP (module M00049, partly present)
(1) IMP => N6-(1,2-Dicarboxyethyl)-AMP. GTP + IMP + L-Aspartate <=> GDP + Orthophosphate + N6-(1,2-Dicarboxyethyl)-AMP (R01135, EC 6.3.4.4). Catalysed by adenylosuccinate synthase: BJL90_05200.
(2) N6-(1,2-Dicarboxyethyl)-AMP => AMP. N6-(1,2-Dicarboxyethyl)-AMP <=> Fumarate + AMP (R01083, EC 4.3.2.2). Catalysed by adenylosuccinate lyase: BJL90_16185.
(3) AMP => ADP. ATP + AMP <=> 2 ADP (R00127, EC 2.7.4.3). Catalysed by adenylate kinase: BJL90_03715.
(4) ADP => ATP. Reaction R00331. No gene is listed for this step.

## Pyrimidine ribonucleotide biosynthesis, UMP => UDP/UTP,CDP/CTP (module M00052, partly present)
(1) UMP <=> UDP. ATP + UMP <=> ADP + UDP (R00158, EC 2.7.4.22). Catalysed by uridylate kinase: BJL90_16390.
(2) UDP <=> UTP. Reaction R00156. No gene is listed for this step.
(3) UTP => CTP. ATP + UTP + Ammonia <=> ADP + Orthophosphate + CTP (R00571, EC 6.3.4.2). Catalysed by CTP synthase: BJL90_06205. Alternatively: ATP + UTP + L-Glutamine + H2O <=> ADP + Orthophosphate + CTP + L-Glutamate (R00573, EC 6.3.4.2). Catalysed by CTP synthase: BJL90_06205.
(4) CTP <=> CDP. Reaction R00570. No gene is listed for this step.

## Further reactions
  L-Formylkynurenine => L-Kynurenine. L-Formylkynurenine + H2O <=> Formate + L-Kynurenine (R01959, EC 3.5.1.9). Catalysed by arylformamidase: BJL90_17465.
  7,8-Dihydroneopterin => 6-(Hydroxymethyl)-7,8-dihydropterin. 7,8-Dihydroneopterin <=> Glycolaldehyde + 6-(Hydroxymethyl)-7,8-dihydropterin (R03504, EC 4.1.2.25). Catalysed by 7,8-dihydroneopterin aldolase/epimerase/oxygenase: BJL90_10610.
  6-(Hydroxymethyl)-7,8-dihydropterin => Dihydropteroate. 6-(Hydroxymethyl)-7,8-dihydropterin + 4-Aminobenzoate <=> Dihydropteroate + H2O (R03066, EC 2.5.1.15). Catalysed by dihydropteroate synthase: BJL90_10605.
  6-Hydroxymethyl-7,8-dihydropterin diphosphate => Dihydropteroate. 6-Hydroxymethyl-7,8-dihydropterin diphosphate + 4-Aminobenzoate <=> Diphosphate + Dihydropteroate (R03067, EC 2.5.1.15). Catalysed by dihydropteroate synthase: BJL90_10605.
  Dihydropteroate => Dihydrofolate. ATP + Dihydropteroate + L-Glutamate <=> ADP + Orthophosphate + Dihydrofolate (R02237, EC 6.3.2.12, 6.3.2.17). Catalysed by dihydrofolate synthase / folylpolyglutamate synthase: BJL90_10035.
  D-Glucose 1-phosphate => UDP-glucose. UTP + D-Glucose 1-phosphate <=> Diphosphate + UDP-glucose (R00289, EC 2.7.7.9). Catalysed by UTP--glucose-1-phosphate uridylyltransferase: BJL90_06325, BJL90_06725.
  UDP-glucose => UDP-glucuronate. UDP-glucose + H2O + 2 NAD+ <=> UDP-glucuronate + 2 NADH + 2 H+ (R00286, EC 1.1.1.22). Catalysed by UDPglucose 6-dehydrogenase: BJL90_06715.
  2-Oxo-3-hydroxy-4-phosphobutanoate <=> O-Phospho-4-hydroxy-L-threonine. O-Phospho-4-hydroxy-L-threonine + 2-Oxoglutarate <=> 2-Oxo-3-hydroxy-4-phosphobutanoate + L-Glutamate (R05085, EC 2.6.1.52). Catalysed by phosphoserine aminotransferase: BJL90_02725.
  Thiamin monophosphate => Thiamine. Thiamin monophosphate + H2O <=> Thiamine + Orthophosphate (R02135, EC 3.1.3.1). Catalysed by alkaline phosphatase: BJL90_09485.
  Thiamine => Thiamin diphosphate. ATP + Thiamine <=> AMP + Thiamin diphosphate (R00619, EC 2.7.6.2). Catalysed by thiamine pyrophosphokinase: BJL90_16800.
  Pimelate => Pimeloyl-CoA. ATP + Pimelate + CoA <=> AMP + Diphosphate + Pimeloyl-CoA (R03209, EC 6.2.1.14). Catalysed by 6-carboxyhexanoate--CoA ligase: BJL90_12075.
  8-Amino-7-(carboxyamino)nonanoate => Dethiobiotin. 8-Amino-7-(carboxyamino)nonanoate + ATP <=> Dethiobiotin + ADP + Orthophosphate (R12934, EC 6.3.3.3). Catalysed by dethiobiotin synthetase: BJL90_12085.
  L-Glutamate => gamma-L-Glutamyl-L-cysteine. ATP + L-Glutamate + L-Cysteine <=> ADP + Orthophosphate + gamma-L-Glutamyl-L-cysteine (R00894, EC 6.3.2.2). Catalysed by glutamate---cysteine ligase: BJL90_04385.
  7,8-Dihydroneopterin 3'-triphosphate => 7,8-Dihydroneopterin. 7,8-Dihydroneopterin 3'-triphosphate + 3 H2O <=> 7,8-Dihydroneopterin + 3 Orthophosphate (R04620, EC 3.1.3.1). Catalysed by alkaline phosphatase: BJL90_09485.
  Chorismate => 4-Amino-4-deoxychorismate. Chorismate + L-Glutamine <=> 4-Amino-4-deoxychorismate + L-Glutamate (R01716, EC 2.6.1.85). Catalysed by para-aminobenzoate synthetase component II: BJL90_10585; para-aminobenzoate synthetase component I: BJL90_10590.
  GTP => 7,8-Dihydroneopterin 3'-triphosphate. GTP + H2O <=> 7,8-Dihydroneopterin 3'-triphosphate + Formate (R00424, EC 3.5.4.16). Catalysed by GTP cyclohydrolase IA: BJL90_10600.
  7,8-Dihydroneopterin 3'-triphosphate => 6-Pyruvoyltetrahydropterin. 7,8-Dihydroneopterin 3'-triphosphate <=> 6-Pyruvoyltetrahydropterin + Triphosphate (R04286, EC 4.2.3.12). Catalysed by 6-pyruvoyltetrahydropterin/6-carboxytetrahydropterin synthase: BJL90_00165.
  4-Methyl-5-(2-phosphooxyethyl)thiazole + 4-Amino-5-hydroxymethyl-2-methylpyrimidine diphosphate => Thiamin monophosphate. 4-Amino-5-hydroxymethyl-2-methylpyrimidine diphosphate + 4-Methyl-5-(2-phosphooxyethyl)thiazole <=> Diphosphate + Thiamin monophosphate (R03223, EC 2.5.1.3). Catalysed by thiamine-phosphate pyrophosphorylase: BJL90_17290.
  NAD+ => NADP+. ATP + NAD+ <=> ADP + NADP+ (R00104, EC 2.7.1.23). Catalysed by NAD+ kinase: BJL90_12550.
  Tetrahydrofolate <=> THF-L-glutamate. ATP + Tetrahydrofolate + L-Glutamate <=> ADP + Orthophosphate + THF-L-glutamate (R00942, EC 6.3.2.17). Catalysed by dihydrofolate synthase / folylpolyglutamate synthase: BJL90_10035.
  UDP-glucuronate <=> UDP-D-galacturonate (R01385, EC 5.1.3.6). Catalysed by UDP-glucuronate 4-epimerase: BJL90_06710.
  4-Amino-5-hydroxymethyl-2-methylpyrimidine => 4-Amino-2-methyl-5-(phosphooxymethyl)pyrimidine. ATP + 4-Amino-5-hydroxymethyl-2-methylpyrimidine <=> ADP + 4-Amino-2-methyl-5-(phosphooxymethyl)pyrimidine (R03471, EC 2.7.1.49). Catalysed by hydroxymethylpyrimidine/phosphomethylpyrimidine kinase: BJL90_17300.
  5-(2-Hydroxyethyl)-4-methylthiazole => 4-Methyl-5-(2-phosphooxyethyl)thiazole. ATP + 5-(2-Hydroxyethyl)-4-methylthiazole <=> ADP + 4-Methyl-5-(2-phosphooxyethyl)thiazole (R04448, EC 2.7.1.50). Catalysed by hydroxyethylthiazole kinase: BJL90_19510.
  Enzyme N6-(dihydrolipoyl)lysine <=> Enzyme N6-(lipoyl)lysine. Enzyme N6-(dihydrolipoyl)lysine + NAD+ <=> Enzyme N6-(lipoyl)lysine + NADH + H+ (R07618, EC 1.8.1.4). Catalysed by dihydrolipoyl dehydrogenase: BJL90_08115, BJL90_11110.
  L-Methionine => S-Adenosyl-L-methionine. Orthophosphate + Diphosphate + S-Adenosyl-L-methionine <=> ATP + L-Methionine + H2O (R00177, EC 2.5.1.6). Catalysed by S-adenosylmethionine synthetase: BJL90_06845.
  Nicotinate => Nicotinate D-ribonucleotide. Nicotinate D-ribonucleotide + Diphosphate + ADP + Orthophosphate <=> Nicotinate + 5-Phospho-alpha-D-ribose 1-diphosphate + ATP + H2O + H+ (R01724, EC 6.3.4.21). Catalysed by nicotinate phosphoribosyltransferase: BJL90_05970.
  Cob(I)alamin => Cobamide coenzyme. ATP + Cob(I)alamin <=> Triphosphate + Cobamide coenzyme (R01492, EC 2.5.1.154, 2.5.1.17). Catalysed by cob(I)alamin adenosyltransferase: BJL90_17255; ethanolamine utilization cobalamin adenosyltransferase: BJL90_07705; cob(I)alamin adenosyltransferase: BJL90_10775.
  L-Cysteine => [Enzyme]-S-sulfanylcysteine. [Enzyme]-cysteine + L-Cysteine <=> [Enzyme]-S-sulfanylcysteine + L-Alanine (R07460, EC 2.8.1.7). Catalysed by cysteine desulfurase: BJL90_13375, BJL90_14700, BJL90_20750.
  THF-polyglutamate <=> THF-polyglutamate. ATP + THF-polyglutamate(n) + L-Glutamate <=> ADP + Orthophosphate + THF-polyglutamate(n+1) (R04241, EC 6.3.2.17). Catalysed by dihydrofolate synthase / folylpolyglutamate synthase: BJL90_10035.

## Other genes on the map
  BJL90_10615: 2-amino-4-hydroxy-6-hydroxymethyldihydropteridine diphosphokinase [K00950; EC 2.7.6.3]

## Modules complete in this genome
  De novo pyrimidine biosynthesis, glutamine (+ PRPP) => UMP (M00051)
  C1-unit interconversion, prokaryotes (M00140)
  NAD biosynthesis, aspartate => quinolinate => NAD (M00115)
  Pantothenate biosynthesis, valine/L-aspartate => pantothenate (M00119)
  Coenzyme A biosynthesis, pantothenate => CoA (M00120)
  Cobalamin biosynthesis, cobyrinate a,c-diamide => cobalamin (M00122)
  Biotin biosynthesis, pimeloyl-ACP/CoA => biotin (M00123)
  Biotin biosynthesis, BioW pathway, pimelate => pimeloyl-CoA => biotin (M00577)
  Heme biosynthesis, archaea, siroheme => heme (M00847)
  Lipoic acid biosynthesis, plants and bacteria, octanoyl-ACP => dihydrolipoyl-E2/H (M00881)
  Cobalamin biosynthesis, anaerobic, uroporphyrinogen III => sirohydrochlorin => cobyrinate a,c-diamide (M00924)
